Pathway: Metabolic pathways - Escherichia albertii (part 3 of 9)
KEGG pathway eal01100
Organism: Escherichia albertii (Prokaryotes > Bacteria > Enterobacteria > Escherichia)
Genes are placed on KEGG's reference pathway by orthology. The organism may not use every step.
Only part of this genome's gene assignments is listed here.

Ubiquinone biosynthesis, prokaryotes, chorismate (+ polyprenyl-PP) => ubiquinol (module M00117, complete in this genome)
2. 4-Hydroxybenzoate + all-trans-Polyprenyl diphosphate <=> 4-Hydroxy-3-polyprenylbenzoate. all-trans-Polyprenyl diphosphate + 4-Hydroxybenzoate <=> 4-Hydroxy-3-polyprenylbenzoate + Diphosphate (R05000, EC 2.5.1.39). Catalysed by 4-hydroxybenzoate polyprenyltransferase: ubiA (EAKF1_ch1874c).
3. 4-Hydroxy-3-polyprenylbenzoate <=> 2-Polyprenylphenol. 2-Polyprenylphenol + CO2 <=> 4-Hydroxy-3-polyprenylbenzoate (R04985, EC 4.1.1.98). Catalysed by 4-hydroxy-3-polyprenylbenzoate decarboxylase: ubiD (EAKF1_ch2101c); flavin prenyltransferase: kpdB (EAKF1_ch3255), ubiX (EAKF1_ch3662).
4. 2-Polyprenylphenol <=> 2-Polyprenyl-6-hydroxyphenol. 2-Polyprenylphenol + NADPH + H+ + Oxygen <=> 2-Polyprenyl-6-hydroxyphenol + NADP+ + H2O (R08768, EC 1.14.13.240). Catalysed by 2-polyprenylphenol 6-hydroxylase: EAKF1_ch3088.
5. 2-Polyprenyl-6-hydroxyphenol <=> 2-Polyprenyl-6-methoxyphenol. 2-Polyprenyl-6-hydroxyphenol + S-Adenosyl-L-methionine <=> 2-Polyprenyl-6-methoxyphenol + S-Adenosyl-L-homocysteine (R08769, EC 2.1.1.222). Catalysed by 2-polyprenyl-6-hydroxyphenyl methylase / 3-demethylubiquinone-9 3-methyltransferase: ubiG (EAKF1_ch3749c).
6. 2-Polyprenyl-6-methoxyphenol <=> 2-Methoxy-6-all-trans-polyprenyl-1,4-benzoquinol. 2-Polyprenyl-6-methoxyphenol + Oxygen <=> 2-Methoxy-6-all-trans-polyprenyl-1,4-benzoquinol + H2O (R12658, EC 1.14.13.-). Catalysed by 2-octaprenyl-6-methoxyphenol hydroxylase: ubiH (EAKF1_ch3087).
7. 2-Methoxy-6-all-trans-polyprenyl-1,4-benzoquinol <=> 5-Methoxy-2-methyl-3-(all-trans-polyprenyl)benzene-1,4-diol. S-Adenosyl-L-methionine + 2-Methoxy-6-all-trans-polyprenyl-1,4-benzoquinol <=> S-Adenosyl-L-homocysteine + 5-Methoxy-2-methyl-3-(all-trans-polyprenyl)benzene-1,4-diol (R09737, EC 2.1.1.201). Catalysed by demethylmenaquinone methyltransferase / 2-methoxy-6-polyprenyl-1,4-benzoquinol methylase: ubiE.
8. 5-Methoxy-2-methyl-3-(all-trans-polyprenyl)benzene-1,4-diol <=> 3-Demethylubiquinol. 5-Methoxy-2-methyl-3-(all-trans-polyprenyl)benzene-1,4-diol + Reduced acceptor + Oxygen <=> 3-Demethylubiquinol + Acceptor + H2O (R12067, EC 1.14.99.60). Catalysed by 3-demethoxyubiquinol 3-hydroxylase: ubiF (EAKF1_ch0790c).
9. 3-Demethylubiquinol <=> Ubiquinol. S-Adenosyl-L-methionine + 3-Demethylubiquinol <=> S-Adenosyl-L-homocysteine + Ubiquinol (R12657, EC 2.1.1.64). Catalysed by 2-polyprenyl-6-hydroxyphenyl methylase / 3-demethylubiquinone-9 3-methyltransferase: ubiG.

C5 isoprenoid biosynthesis, non-mevalonate pathway (module M00096, complete in this genome)
1. D-Glyceraldehyde 3-phosphate + Pyruvate <=> 1-Deoxy-D-xylulose 5-phosphate. Pyruvate + D-Glyceraldehyde 3-phosphate <=> 1-Deoxy-D-xylulose 5-phosphate + CO2 (R05636, EC 2.2.1.7). Catalysed by 1-deoxy-D-xylulose-5-phosphate synthase: dxs (EAKF1_ch1018).
2. 1-Deoxy-D-xylulose 5-phosphate <=> 2-C-Methyl-D-erythritol 4-phosphate. 2-C-Methyl-D-erythritol 4-phosphate + NADP+ <=> 1-Deoxy-D-xylulose 5-phosphate + NADPH + H+ (R05688, EC 1.1.1.267). Catalysed by 1-deoxy-D-xylulose-5-phosphate reductoisomerase: dxr (EAKF1_ch1241c).
3. 2-C-Methyl-D-erythritol 4-phosphate <=> 4-(Cytidine 5'-diphospho)-2-C-methyl-D-erythritol. 2-C-Methyl-D-erythritol 4-phosphate + CTP <=> 4-(Cytidine 5'-diphospho)-2-C-methyl-D-erythritol + Diphosphate (R05633, EC 2.7.7.60). Catalysed by 2-C-methyl-D-erythritol 4-phosphate cytidylyltransferase: ispD (EAKF1_ch3246).
4. 4-(Cytidine 5'-diphospho)-2-C-methyl-D-erythritol <=> 2-Phospho-4-(cytidine 5'-diphospho)-2-C-methyl-D-erythritol. 4-(Cytidine 5'-diphospho)-2-C-methyl-D-erythritol + ATP <=> 2-Phospho-4-(cytidine 5'-diphospho)-2-C-methyl-D-erythritol + ADP (R05634, EC 2.7.1.148). Catalysed by 4-diphosphocytidyl-2-C-methyl-D-erythritol kinase: ipk (EAKF1_ch0239).
5. 2-Phospho-4-(cytidine 5'-diphospho)-2-C-methyl-D-erythritol <=> 2-C-Methyl-D-erythritol 2,4-cyclodiphosphate. 2-Phospho-4-(cytidine 5'-diphospho)-2-C-methyl-D-erythritol <=> 2-C-Methyl-D-erythritol 2,4-cyclodiphosphate + CMP (R05637, EC 4.6.1.12). Catalysed by 2-C-methyl-D-erythritol 2,4-cyclodiphosphate synthase: ispF (EAKF1_ch3247).
6. 2-C-Methyl-D-erythritol 2,4-cyclodiphosphate <=> 1-Hydroxy-2-methyl-2-butenyl 4-diphosphate. 2-C-Methyl-D-erythritol 2,4-cyclodiphosphate + 2 Reduced ferredoxin <=> 1-Hydroxy-2-methyl-2-butenyl 4-diphosphate + H2O + 2 Oxidized ferredoxin (R08689, EC 1.17.7.1). Catalysed by (E)-4-hydroxy-3-methylbut-2-enyl-diphosphate synthase: ispG (EAKF1_ch3485). Alternatively: 1-Hydroxy-2-methyl-2-butenyl 4-diphosphate + H2O + Oxidized flavodoxin <=> 2-C-Methyl-D-erythritol 2,4-cyclodiphosphate + Reduced flavodoxin (R10859, EC 1.17.7.3). Catalysed by (E)-4-hydroxy-3-methylbut-2-enyl-diphosphate synthase: ispG.
7. 1-Hydroxy-2-methyl-2-butenyl 4-diphosphate <=> Isopentenyl diphosphate. 1-Hydroxy-2-methyl-2-butenyl 4-diphosphate + 2 Reduced ferredoxin + 2 H+ <=> Isopentenyl diphosphate + 2 Oxidized ferredoxin + H2O (R05884, EC 1.17.7.4). Catalysed by 4-hydroxy-3-methylbut-2-en-1-yl diphosphate reductase: ispH (EAKF1_ch1395c).
8. Isopentenyl diphosphate <=> Dimethylallyl diphosphate (R01123, EC 5.3.3.2). Catalysed by isopentenyl-diphosphate Delta-isomerase: idi (EAKF1_ch3108c).

Thiamine biosynthesis, prokaryotes, AIR (+ DXP/tyrosine) => TMP/TPP (module M00127, complete in this genome)
1. Sulfur-carrier protein <=> Adenylyl-[sulfur-carrier protein]. Sulfur-carrier protein + ATP <=> Adenylyl-[sulfur-carrier protein] + Diphosphate (R07459, EC 2.7.7.73). Catalysed by sulfur carrier protein ThiS adenylyltransferase: thiF (EAKF1_ch1924).
2. Adenylyl-[sulfur-carrier protein] <=> Thiocarboxy-[sulfur-carrier protein]. [Enzyme]-S-sulfanylcysteine + Adenylyl-[sulfur-carrier protein] + Reduced acceptor <=> AMP + Thiocarboxy-[sulfur-carrier protein] + [Enzyme]-cysteine + Acceptor (R07461, EC 2.8.1.4). Catalysed by tRNA uracil 4-sulfurtransferase: thiI (EAKF1_ch1014c).
3. New starting compound: L-Tyrosine <=> Iminoglycine. L-Tyrosine + S-Adenosyl-L-methionine + Reduced acceptor <=> Iminoglycine + 4-Cresol + 5'-Deoxyadenosine + L-Methionine + Acceptor (R10246, EC 4.1.99.19). Catalysed by 2-iminoacetate synthase: thiH (EAKF1_ch1927).
4. 1-Deoxy-D-xylulose 5-phosphate + Iminoglycine + Thiocarboxy-[sulfur-carrier protein] <=> 2-[(2R,5Z)-2-Carboxy-4-methylthiazol-5(2H)-ylidene]ethyl phosphate. 1-Deoxy-D-xylulose 5-phosphate + Iminoglycine + Thiocarboxy-[sulfur-carrier protein] <=> 2-[(2R,5Z)-2-Carboxy-4-methylthiazol-5(2H)-ylidene]ethyl phosphate + Sulfur-carrier protein + 2 H2O (R10247, EC 2.8.1.10). Catalysed by thiazole synthase: thiG (EAKF1_ch1926).
5. 2-[(2R,5Z)-2-Carboxy-4-methylthiazol-5(2H)-ylidene]ethyl phosphate <=> 2-(2-Carboxy-4-methylthiazol-5-yl)ethyl phosphate. Reaction R09977.
6. New starting compound: Aminoimidazole ribotide <=> 4-Amino-2-methyl-5-(phosphooxymethyl)pyrimidine. Aminoimidazole ribotide + S-Adenosyl-L-methionine <=> 4-Amino-2-methyl-5-(phosphooxymethyl)pyrimidine + 5'-Deoxyadenosine + L-Methionine + Formate + CO (R03472, EC 4.1.99.17). Catalysed by phosphomethylpyrimidine synthase: thiC (EAKF1_ch1922).
7. 4-Amino-2-methyl-5-(phosphooxymethyl)pyrimidine <=> 4-Amino-5-hydroxymethyl-2-methylpyrimidine diphosphate. ATP + 4-Amino-2-methyl-5-(phosphooxymethyl)pyrimidine <=> ADP + 4-Amino-5-hydroxymethyl-2-methylpyrimidine diphosphate (R04509, EC 2.7.4.7). Catalysed by hydroxymethylpyrimidine/phosphomethylpyrimidine kinase: thiD (EAKF1_ch3915).
8. 4-Amino-5-hydroxymethyl-2-methylpyrimidine diphosphate + 2-(2-Carboxy-4-methylthiazol-5-yl)ethyl phosphate <=> Thiamin monophosphate. 4-Amino-5-hydroxymethyl-2-methylpyrimidine diphosphate + 2-(2-Carboxy-4-methylthiazol-5-yl)ethyl phosphate <=> Thiamin monophosphate + Diphosphate + CO2 (R10712, EC 2.5.1.3). Catalysed by thiamine-phosphate pyrophosphorylase: thiE (EAKF1_ch1923).
9. Thiamin monophosphate <=> Thiamin diphosphate. ATP + Thiamin monophosphate <=> ADP + Thiamin diphosphate (R00617, EC 2.7.4.16). Catalysed by thiamine-monophosphate kinase: thiL (EAKF1_ch1022c).

Deoxyribonucleotide biosynthesis, ADP/GDP/CDP/UDP => dATP/dGTP/dCTP/dUTP (module M00053, complete in this genome)
1. ADP <=> dADP. dADP + Thioredoxin disulfide + H2O <=> Thioredoxin + ADP (R02017, EC 1.17.4.1). Catalysed by ribonucleoside-diphosphate reductase alpha chain: nrdE (EAKF1_ch3321c), nrdA (EAKF1_ch3745c); ribonucleoside-diphosphate reductase beta chain: nrdF (EAKF1_ch3320c), nrdB (EAKF1_ch3744c).
2. dADP <=> dATP. ATP + dADP <=> ADP + dATP (R01137, EC 2.7.4.6). Catalysed by nucleoside-diphosphate kinase: ndk (EAKF1_ch3481).
3. New starting compound: GDP <=> dGDP. dGDP + Thioredoxin disulfide + H2O <=> GDP + Thioredoxin (R02019, EC 1.17.4.1). Catalysed by ribonucleoside-diphosphate reductase alpha chain: nrdE, nrdA; ribonucleoside-diphosphate reductase beta chain: nrdF, nrdB.
4. dGDP <=> dGTP. ATP + dGDP <=> ADP + dGTP (R01857, EC 2.7.4.6). Catalysed by nucleoside-diphosphate kinase: ndk.
5. New starting compound: CDP <=> dCDP. dCDP + Thioredoxin disulfide + H2O <=> Thioredoxin + CDP (R02024, EC 1.17.4.1). Catalysed by ribonucleoside-diphosphate reductase alpha chain: nrdE, nrdA; ribonucleoside-diphosphate reductase beta chain: nrdF, nrdB.
6. dCDP <=> dCTP. ATP + dCDP <=> ADP + dCTP (R02326, EC 2.7.4.6). Catalysed by nucleoside-diphosphate kinase: ndk.
7. New starting compound: UDP <=> dUDP. dUDP + Thioredoxin disulfide + H2O <=> Thioredoxin + UDP (R02018, EC 1.17.4.1). Catalysed by ribonucleoside-diphosphate reductase alpha chain: nrdE, nrdA; ribonucleoside-diphosphate reductase beta chain: nrdF, nrdB.
8. dUDP <=> dUTP. ATP + dUDP <=> ADP + dUTP (R02331, EC 2.7.4.6). Catalysed by nucleoside-diphosphate kinase: ndk.

Gluconeogenesis, oxaloacetate => fructose-6P (module M00003, complete in this genome)
1. Oxaloacetate <=> Phosphoenolpyruvate. ATP + Oxaloacetate <=> ADP + Phosphoenolpyruvate + CO2 (R00341, EC 4.1.1.49). Catalysed by phosphoenolpyruvate carboxykinase (ATP): pckA (EAKF1_ch2566c).
2. Phosphoenolpyruvate <=> 2-Phospho-D-glycerate. Reaction R00658 (eno), as in step 9 of module M00001.
3. 2-Phospho-D-glycerate <=> 3-Phospho-D-glycerate. Reaction R01518 (gpmA, gpmI, EAKF1_ch1430c), as in step 8 of module M00001.
4. 3-Phospho-D-glycerate <=> 3-Phospho-D-glyceroyl phosphate. Reaction R01512 (pgk), as in step 7 of module M00001.
5. 3-Phospho-D-glyceroyl phosphate <=> D-Glyceraldehyde 3-phosphate. Reaction R01061 (gapC, gapA), as in step 6 of module M00001.
6. D-Glyceraldehyde 3-phosphate <=> Glycerone phosphate. Reaction R01015 (tpiA), as in step 5 of module M00001.
7. Glycerone phosphate + D-Glyceraldehyde 3-phosphate <=> D-Fructose 1,6-bisphosphate. Reaction R01068 (fbaA, fbaB), as in step 4 of module M00001.
8. D-Fructose 1,6-bisphosphate <=> D-Fructose 6-phosphate. D-Fructose 1,6-bisphosphate + H2O <=> D-Fructose 6-phosphate + Orthophosphate (R00762, EC 3.1.3.11). Catalysed by fructose-1,6-bisphosphatase II: glpX (EAKF1_ch1989), glpX2 (EAKF1_ch3063); fructose-1,6-bisphosphatase I: fbp (EAKF1_ch1594).

Siroheme biosynthesis, glutamyl-tRNA => siroheme (module M00846, complete in this genome)
1. L-Glutamyl-tRNA(Glu) <=> (S)-4-Amino-5-oxopentanoate. Reaction R04109 (hemA), as in step 2 of module M00121.
2. (S)-4-Amino-5-oxopentanoate <=> 5-Aminolevulinate. Reaction R02272 (hemL), as in step 3 of module M00121.
3. 5-Aminolevulinate <=> Porphobilinogen. Reaction R00036 (hemB), as in step 4 of module M00121.
4. Porphobilinogen <=> Hydroxymethylbilane. Reaction R00084 (hemC), as in step 5 of module M00121.
5. Hydroxymethylbilane <=> Uroporphyrinogen III. Reaction R03165 (hemD), as in step 6 of module M00121.
6. Uroporphyrinogen III <=> Precorrin 2. 2 S-Adenosyl-L-methionine + Uroporphyrinogen III <=> 2 S-Adenosyl-L-homocysteine + Precorrin 2 (R03194, EC 2.1.1.107). Catalysed by uroporphyrin-III C-methyltransferase / precorrin-2 dehydrogenase / sirohydrochlorin ferrochelatase: cysG (EAKF1_ch2596c); uroporphyrin-III C-methyltransferase: EAKF1_ch2137.
7. Precorrin 2 <=> Sirohydrochlorin. Precorrin 2 + NAD+ <=> Sirohydrochlorin + NADH + H+ (R03947, EC 1.3.1.76). Catalysed by uroporphyrin-III C-methyltransferase / precorrin-2 dehydrogenase / sirohydrochlorin ferrochelatase: cysG.
8. Sirohydrochlorin <=> Siroheme. Siroheme + 2 H+ <=> Fe2+ + Sirohydrochlorin (R02864, EC 4.99.1.4). Catalysed by uroporphyrin-III C-methyltransferase / precorrin-2 dehydrogenase / sirohydrochlorin ferrochelatase: cysG.

PreQ1 biosynthesis, GTP => 7-Aminomethyl-7-deazaguanine (module M00988, complete in this genome)
1. GTP <=> Formamidopyrimidine nucleoside triphosphate. Reaction R00428 (folE), as in step 1 of module M00126.
2. Formamidopyrimidine nucleoside triphosphate <=> 2,5-Diaminopyrimidine nucleoside triphosphate. Reaction R05046 (folE), as in step 2 of module M00126.
3. 2,5-Diaminopyrimidine nucleoside triphosphate <=> 2,5-Diamino-6-(5'-triphosphoryl-3',4'-trihydroxy-2'-oxopentyl)-amino-4-oxopyrimidine. Reaction R05048 (folE), as in step 3 of module M00126.
4. 2,5-Diamino-6-(5'-triphosphoryl-3',4'-trihydroxy-2'-oxopentyl)-amino-4-oxopyrimidine <=> 7,8-Dihydroneopterin 3'-triphosphate. Reaction R04639 (folE), as in step 4 of module M00126.
5. 7,8-Dihydroneopterin 3'-triphosphate <=> 6-Carboxy-5,6,7,8-tetrahydropterin. 7,8-Dihydroneopterin 3'-triphosphate + H2O <=> 6-Carboxy-5,6,7,8-tetrahydropterin + Acetaldehyde + Triphosphate (R09959, EC 4.1.2.50). Catalysed by 6-pyruvoyltetrahydropterin/6-carboxytetrahydropterin synthase: queD (EAKF1_ch3236c).
6. 6-Carboxy-5,6,7,8-tetrahydropterin <=> 7-Carboxy-7-carbaguanine. 6-Carboxy-5,6,7,8-tetrahydropterin <=> 7-Carboxy-7-carbaguanine + Ammonia (R10002, EC 4.3.99.3). Catalysed by 7-carboxy-7-deazaguanine synthase: EAKF1_ch3234.
7. 7-Carboxy-7-carbaguanine <=> 7-Cyano-7-carbaguanine. 2 ATP + Ammonia + 7-Carboxy-7-carbaguanine <=> 2 AMP + 2 Diphosphate + 7-Cyano-7-carbaguanine (R09978, EC 6.3.4.20). Catalysed by 7-cyano-7-deazaguanine synthase: queC (EAKF1_ch0988).
8. 7-Cyano-7-carbaguanine <=> 7-Aminomethyl-7-carbaguanine. 7-Aminomethyl-7-carbaguanine + 2 NADP+ <=> 7-Cyano-7-carbaguanine + 2 NADPH + 2 H+ (R07605, EC 1.7.1.13). Catalysed by 7-cyano-7-deazaguanine reductase: queF (EAKF1_ch3220c).

Methylcitrate cycle (module M00982, complete in this genome)
1. Oxaloacetate + Propanoyl-CoA <=> 2-Methylcitrate. 2-Methylcitrate + CoA <=> Propanoyl-CoA + Oxaloacetate + H2O (R00931, EC 2.3.3.5). Catalysed by 2-methylcitrate synthase: prpC.
2. 2-Methylcitrate <=> 2-Methyl-trans-aconitate. Reaction R11263.
3. 2-Methyl-trans-aconitate <=> (Z)-But-2-ene-1,2,3-tricarboxylate. Reaction R11264.
  Alternative to steps 2-3: 2-Methylcitrate <=> (Z)-But-2-ene-1,2,3-tricarboxylate. 2-Methylcitrate <=> (Z)-But-2-ene-1,2,3-tricarboxylate + H2O (R04424, EC 4.2.1.79). Catalysed by 2-methylcitrate dehydratase: prpD (EAKF1_ch1079c).
4. (Z)-But-2-ene-1,2,3-tricarboxylate <=> (2S,3R)-3-Hydroxybutane-1,2,3-tricarboxylate. (2S,3R)-3-Hydroxybutane-1,2,3-tricarboxylate <=> (Z)-But-2-ene-1,2,3-tricarboxylate + H2O (R04425, EC 4.2.1.99). Catalysed by aconitate hydratase 2 / 2-methylisocitrate dehydratase: acnB; aconitate hydratase A / 2-methylisocitrate dehydratase: acnA.
5. (2S,3R)-3-Hydroxybutane-1,2,3-tricarboxylate <=> Succinate. (2S,3R)-3-Hydroxybutane-1,2,3-tricarboxylate <=> Pyruvate + Succinate (R00409, EC 4.1.3.30). Catalysed by isocitrate/methylisocitrate lyase: aceA (EAKF1_ch1905c); methylisocitrate lyase: prpB (EAKF1_ch1081c).
6. Succinate <=> Fumarate. Reaction R02164 (sdhA, sdhB, sdhC, sdhD, frdA, frdB, frdC, frdD), as in step 8 of module M00009.
7. Fumarate <=> (S)-Malate. Reaction R01082 (EAKF1_ch4377, fumB, fumA, fumC, EAKF1_ch3064), as in step 9 of module M00009.
8. (S)-Malate <=> Oxaloacetate. Reaction R00342 (mdh), as in step 10 of module M00009. Alternatively: Reaction R00361 (mqo), as in step 10 of module M00009.

Shikimate pathway, phosphoenolpyruvate + erythrose-4P => chorismate (module M00022, complete in this genome)
1. Phosphoenolpyruvate + D-Erythrose 4-phosphate <=> 2-Dehydro-3-deoxy-D-arabino-heptonate 7-phosphate. Phosphoenolpyruvate + D-Erythrose 4-phosphate + H2O <=> 2-Dehydro-3-deoxy-D-arabino-heptonate 7-phosphate + Orthophosphate (R01826, EC 2.5.1.54). Catalysed by 3-deoxy-7-phosphoheptulonate synthase: aroG (EAKF1_ch0721c), aroF (EAKF1_ch3395), aroH (EAKF1_ch4347c).
2. 2-Dehydro-3-deoxy-D-arabino-heptonate 7-phosphate <=> 3-Dehydroquinate. 2-Dehydro-3-deoxy-D-arabino-heptonate 7-phosphate <=> 3-Dehydroquinate + Orthophosphate (R03083, EC 4.2.3.4). Catalysed by 3-dehydroquinate synthase: aroB (EAKF1_ch2580).
3. 3-Dehydroquinate <=> 3-Dehydroshikimate. 3-Dehydroquinate <=> 3-Dehydroshikimate + H2O (R03084, EC 4.2.1.10). Catalysed by 3-dehydroquinate dehydratase I: aroD (EAKF1_ch4358c).
4. 3-Dehydroshikimate <=> Shikimate. Shikimate + NADP+ <=> 3-Dehydroshikimate + NADPH + H+ (R02413, EC 1.1.1.25, 1.1.1.282). Catalysed by shikimate dehydrogenase: aroE (EAKF1_ch2669); quinate/shikimate dehydrogenase: EAKF1_ch4359c.
5. Shikimate <=> Shikimate 3-phosphate. ATP + Shikimate <=> ADP + Shikimate 3-phosphate (R02412, EC 2.7.1.71). Catalysed by shikimate kinase: aroL (EAKF1_ch1049c), aroK (EAKF1_ch2579).
6. Shikimate 3-phosphate <=> 5-O-(1-Carboxyvinyl)-3-phosphoshikimate. Phosphoenolpyruvate + Shikimate 3-phosphate <=> Orthophosphate + 5-O-(1-Carboxyvinyl)-3-phosphoshikimate (R03460, EC 2.5.1.19). Catalysed by 3-phosphoshikimate 1-carboxyvinyltransferase: aroA (EAKF1_ch0548c).
7. 5-O-(1-Carboxyvinyl)-3-phosphoshikimate <=> Chorismate. 5-O-(1-Carboxyvinyl)-3-phosphoshikimate <=> Chorismate + Orthophosphate (R01714, EC 4.2.3.5). Catalysed by chorismate synthase: aroC (EAKF1_ch3643).

Pyridoxal phosphate biosynthesis, erythrose-4P => pyridoxal-P (module M00124, complete in this genome)
1. D-Erythrose 4-phosphate <=> 4-Phospho-D-erythronate. D-Erythrose 4-phosphate + NAD+ + H2O <=> 4-Phospho-D-erythronate + NADH + H+ (R01825, EC 1.2.1.72). Catalysed by D-erythrose 4-phosphate dehydrogenase: epd (EAKF1_ch3066).
2. 4-Phospho-D-erythronate <=> 2-Oxo-3-hydroxy-4-phosphobutanoate. 4-Phospho-D-erythronate + NAD+ <=> 2-Oxo-3-hydroxy-4-phosphobutanoate + NADH + H+ (R04210, EC 1.1.1.290). Catalysed by erythronate-4-phosphate dehydrogenase: pdxB (EAKF1_ch3652).
3. 2-Oxo-3-hydroxy-4-phosphobutanoate <=> O-Phospho-4-hydroxy-L-threonine. O-Phospho-4-hydroxy-L-threonine + 2-Oxoglutarate <=> 2-Oxo-3-hydroxy-4-phosphobutanoate + L-Glutamate (R05085, EC 2.6.1.52). Catalysed by phosphoserine aminotransferase: serC (EAKF1_ch0549c).
4. O-Phospho-4-hydroxy-L-threonine <=> 2-Amino-3-oxo-4-phosphonooxybutyrate. O-Phospho-4-hydroxy-L-threonine + NAD+ <=> 2-Amino-3-oxo-4-phosphonooxybutyrate + NADH + H+ (R05681, EC 1.1.1.262). Catalysed by 4-hydroxythreonine-4-phosphate dehydrogenase: pdxA (EAKF1_ch1367).
5. 2-Amino-3-oxo-4-phosphonooxybutyrate <=> 3-Amino-2-oxopropyl phosphate. 2-Amino-3-oxo-4-phosphonooxybutyrate <=> 3-Amino-2-oxopropyl phosphate + CO2 (R07406, EC 1.1.1.262). Catalysed by 4-hydroxythreonine-4-phosphate dehydrogenase: pdxA.
6. 3-Amino-2-oxopropyl phosphate <=> Pyridoxine phosphate. 3-Amino-2-oxopropyl phosphate + 1-Deoxy-D-xylulose 5-phosphate <=> Pyridoxine phosphate + Orthophosphate + 2 H2O (R05838, EC 2.6.99.2). Catalysed by pyridoxine 5-phosphate synthase: pdxJ (EAKF1_ch3438).
7. Pyridoxine phosphate <=> Pyridoxal phosphate. Pyridoxine phosphate + Oxygen <=> Hydrogen peroxide + Pyridoxal phosphate (R00278, EC 1.4.3.5). Catalysed by pyridoxamine 5'-phosphate oxidase: pdxH (EAKF1_ch4413).

Lysine degradation, bacteria, L-lysine => succinate (module M00956, complete in this genome)
1. L-Lysine <=> Cadaverine. L-Lysine <=> Cadaverine + CO2 (R00462, EC 4.1.1.18). Catalysed by lysine decarboxylase: ldcC2 (EAKF1_ch2295c).
2. Cadaverine <=> 5-Aminopentanal. Cadaverine + 2-Oxoglutarate <=> 5-Aminopentanal + L-Glutamate (R12214, EC 2.6.1.82). Catalysed by putrescine aminotransferase: ygjG (EAKF1_ch2857c).
3. 5-Aminopentanal <=> 5-Aminopentanoate. 5-Aminopentanal + NAD+ + H2O <=> 5-Aminopentanoate + NADH + H+ (R12215, EC 1.2.1.19). Catalysed by aminobutyraldehyde dehydrogenase: ydcW (EAKF1_ch0051c).
4. 5-Aminopentanoate <=> 5-Oxopentanoate. 5-Aminopentanoate + 2-Oxoglutarate <=> 5-Oxopentanoate + L-Glutamate (R02274, EC 2.6.1.48). Catalysed by 4-aminobutyrate aminotransferase / (S)-3-amino-2-methylpropionate transaminase / 5-aminovalerate transaminase: gabT2 (EAKF1_ch3335c).
5. 5-Oxopentanoate <=> Glutarate. 5-Oxopentanoate + NAD+ + H2O <=> Glutarate + NADH + H+ (R02401, EC 1.2.1.20). Catalysed by succinate-semialdehyde dehydrogenase / glutarate-semialdehyde dehydrogenase: gabD (EAKF1_ch3336c).
6. Glutarate + 2-Oxoglutarate <=> (S)-2-Hydroxyglutarate + Succinate. Glutarate + 2-Oxoglutarate + Oxygen <=> (S)-2-Hydroxyglutarate + Succinate + CO2 (R12216, EC 1.14.11.64). Catalysed by glutarate dioxygenase: EAKF1_ch3338c.
7. (S)-2-Hydroxyglutarate <=> 2-Oxoglutarate. (S)-2-Hydroxyglutarate + Quinone <=> 2-Oxoglutarate + Hydroquinone (R12217, EC 1.1.5.13). Catalysed by (S)-2-hydroxyglutarate dehydrogenase: EAKF1_ch3337c.

UDP-MurNAc biosynthesis, Fru-6P => UDP-MurNAc (module M00995, complete in this genome)
1. D-Fructose 6-phosphate <=> D-Glucosamine 6-phosphate. L-Glutamine + D-Fructose 6-phosphate <=> L-Glutamate + D-Glucosamine 6-phosphate (R00768, EC 2.6.1.16). Catalysed by glutamine---fructose-6-phosphate transaminase (isomerizing): glmS (EAKF1_ch2205).
2. D-Glucosamine 6-phosphate <=> alpha-D-Glucosamine 1-phosphate. alpha-D-Glucosamine 1-phosphate <=> D-Glucosamine 6-phosphate (R02060, EC 5.4.2.10). Catalysed by phosphoglucosamine mutase: glmM (EAKF1_ch2763).
3. alpha-D-Glucosamine 1-phosphate <=> N-Acetyl-alpha-D-glucosamine 1-phosphate. Acetyl-CoA + alpha-D-Glucosamine 1-phosphate <=> CoA + N-Acetyl-alpha-D-glucosamine 1-phosphate (R05332, EC 2.3.1.157). Catalysed by bifunctional UDP-N-acetylglucosamine pyrophosphorylase / glucosamine-1-phosphate N-acetyltransferase: glmU (EAKF1_ch2204).
4. N-Acetyl-alpha-D-glucosamine 1-phosphate <=> UDP-N-acetyl-alpha-D-glucosamine. UTP + N-Acetyl-alpha-D-glucosamine 1-phosphate <=> Diphosphate + UDP-N-acetyl-alpha-D-glucosamine (R00416, EC 2.7.7.23). Catalysed by bifunctional UDP-N-acetylglucosamine pyrophosphorylase / glucosamine-1-phosphate N-acetyltransferase: glmU.
5. UDP-N-acetyl-alpha-D-glucosamine <=> UDP-N-acetyl-3-(1-carboxyvinyl)-D-glucosamine. Phosphoenolpyruvate + UDP-N-acetyl-alpha-D-glucosamine <=> UDP-N-acetyl-3-(1-carboxyvinyl)-D-glucosamine + Orthophosphate (R00660, EC 2.5.1.7). Catalysed by UDP-N-acetylglucosamine 1-carboxyvinyltransferase: murA (EAKF1_ch2750).
6. UDP-N-acetyl-3-(1-carboxyvinyl)-D-glucosamine <=> UDP-N-acetylmuramate. UDP-N-acetylmuramate + NAD+ <=> UDP-N-acetyl-3-(1-carboxyvinyl)-D-glucosamine + NADH + H+ (R03191, EC 1.3.1.98). Catalysed by UDP-N-acetylmuramate dehydrogenase: murB (EAKF1_ch1943c). Alternatively: UDP-N-acetylmuramate + NADP+ <=> UDP-N-acetyl-3-(1-carboxyvinyl)-D-glucosamine + NADPH + H+ (R03192, EC 1.3.1.98). Catalysed by UDP-N-acetylmuramate dehydrogenase: murB.

Tryptophan biosynthesis, chorismate => tryptophan (module M00023, complete in this genome)
1. Chorismate <=> Anthranilate. Chorismate + Ammonia <=> Anthranilate + Pyruvate + H2O (R00985, EC 4.1.3.27). Catalysed by anthranilate synthase component I: trpE (EAKF1_ch0170); anthranilate synthase/phosphoribosyltransferase: trpD (EAKF1_ch0171). Alternatively: Chorismate + L-Glutamine <=> Anthranilate + Pyruvate + L-Glutamate (R00986, EC 4.1.3.27). Catalysed by anthranilate synthase component I: trpE; anthranilate synthase/phosphoribosyltransferase: trpD.
2. Anthranilate <=> N-(5-Phospho-D-ribosyl)anthranilate. N-(5-Phospho-D-ribosyl)anthranilate + Diphosphate <=> Anthranilate + 5-Phospho-alpha-D-ribose 1-diphosphate (R01073, EC 2.4.2.18). Catalysed by anthranilate synthase/phosphoribosyltransferase: trpD.
3. N-(5-Phospho-D-ribosyl)anthranilate <=> 1-(2-Carboxyphenylamino)-1-deoxy-D-ribulose 5-phosphate (R03509, EC 5.3.1.24). Catalysed by indole-3-glycerol phosphate synthase / phosphoribosylanthranilate isomerase: trpC (EAKF1_ch0172).
4. 1-(2-Carboxyphenylamino)-1-deoxy-D-ribulose 5-phosphate <=> Indoleglycerol phosphate. 1-(2-Carboxyphenylamino)-1-deoxy-D-ribulose 5-phosphate <=> Indoleglycerol phosphate + CO2 + H2O (R03508, EC 4.1.1.48). Catalysed by indole-3-glycerol phosphate synthase / phosphoribosylanthranilate isomerase: trpC.
5. Indoleglycerol phosphate <=> L-Tryptophan. L-Serine + Indoleglycerol phosphate <=> L-Tryptophan + D-Glyceraldehyde 3-phosphate + H2O (R02722, EC 4.2.1.20). Catalysed by tryptophan synthase alpha chain: trpA (EAKF1_ch0174); tryptophan synthase beta chain: trpB (EAKF1_ch0173).

De novo pyrimidine biosynthesis, glutamine (+ PRPP) => UMP (module M00051, complete in this genome)
1. L-Glutamine <=> Carbamoyl phosphate. 2 ATP + L-Glutamine + HCO3- + H2O <=> 2 ADP + Orthophosphate + L-Glutamate + Carbamoyl phosphate (R00575, EC 6.3.5.5). Catalysed by carbamoyl-phosphate synthase large subunit: carB (EAKF1_ch1389c); carbamoyl-phosphate synthase small subunit: carA (EAKF1_ch1390c).
2. Carbamoyl phosphate <=> N-Carbamoyl-L-aspartate. Carbamoyl phosphate + L-Aspartate <=> Orthophosphate + N-Carbamoyl-L-aspartate (R01397, EC 2.1.3.2). Catalysed by aspartate carbamoyltransferase catalytic subunit: pyrB (EAKF1_ch1578); aspartate carbamoyltransferase regulatory subunit: pyrI (EAKF1_ch1579).
3. N-Carbamoyl-L-aspartate <=> (S)-Dihydroorotate. (S)-Dihydroorotate + H2O <=> N-Carbamoyl-L-aspartate (R01993, EC 3.5.2.3). Catalysed by dihydroorotase: pyrC (EAKF1_ch0366).
4. (S)-Dihydroorotate <=> Orotate. (S)-Dihydroorotate + Quinone <=> Orotate + Hydroquinone (R01868, EC 1.3.5.2). Catalysed by dihydroorotate dehydrogenase: pyrD (EAKF1_ch0524c).
5. Orotate + 5-Phospho-alpha-D-ribose 1-diphosphate <=> Orotidine 5'-phosphate. Orotidine 5'-phosphate + Diphosphate <=> Orotate + 5-Phospho-alpha-D-ribose 1-diphosphate (R01870, EC 2.4.2.10). Catalysed by orotate phosphoribosyltransferase: pyrE (EAKF1_ch2300).
6. Orotidine 5'-phosphate <=> UMP. Orotidine 5'-phosphate <=> UMP + CO2 (R00965, EC 4.1.1.23). Catalysed by orotidine-5'-phosphate decarboxylase: pyrF (EAKF1_ch0153c).

Glyoxylate cycle (module M00012, complete in this genome)
1. Acetyl-CoA + Oxaloacetate <=> Citrate. Reaction R00351 (gltA, prpC), as in step 1 of module M00009.
2. Citrate <=> cis-Aconitate. Reaction R01325 (acnA, acnB), as in step 2 of module M00009.
3. cis-Aconitate <=> Isocitrate. Reaction R01900 (acnA, acnB), as in step 2 of module M00009.
4. Isocitrate <=> Glyoxylate. Isocitrate <=> Succinate + Glyoxylate (R00479, EC 4.1.3.1). Catalysed by isocitrate/methylisocitrate lyase: aceA.
5. Acetyl-CoA + Glyoxylate <=> (S)-Malate. (S)-Malate + CoA <=> Acetyl-CoA + H2O + Glyoxylate (R00472, EC 2.3.3.9). Catalysed by malate synthase: aceB (EAKF1_ch1906c), EAKF1_ch2980.
6. (S)-Malate <=> Oxaloacetate. Reaction R00342 (mdh), as in step 10 of module M00009.

Pyrimidine deoxyribonucleotide biosynthesis, UDP => dTTP (module M00938, complete in this genome)
1. UDP <=> dUDP. Reaction R02018 (nrdE, nrdA, nrdF, nrdB), as in step 7 of module M00053.
2. dUDP <=> dUTP. Reaction R02331 (ndk), as in step 8 of module M00053.
3. dUTP <=> dUMP. dUTP + H2O <=> dUMP + Diphosphate (R02100, EC 3.6.1.23). Catalysed by dUTP diphosphatase: dut (EAKF1_ch2302c).
4. dUMP <=> dTMP. dUMP + 5,10-Methylenetetrahydrofolate <=> Dihydrofolate + dTMP (R02101, EC 2.1.1.45). Catalysed by thymidylate synthase: thyA (EAKF1_ch3189).
5. dTMP <=> dTDP. ATP + dTMP <=> ADP + dTDP (R02094, EC 2.7.4.9). Catalysed by dTMP kinase: tmk (EAKF1_ch0332c).
6. dTDP <=> dTTP. ATP + dTDP <=> ADP + dTTP (R02093, EC 2.7.4.6). Catalysed by nucleoside-diphosphate kinase: ndk.

Ornithine biosynthesis, glutamate => ornithine (module M00028, complete in this genome)
1. L-Glutamate <=> N-Acetyl-L-glutamate. Acetyl-CoA + L-Glutamate <=> CoA + N-Acetyl-L-glutamate (R00259, EC 2.3.1.1). Catalysed by amino-acid N-acetyltransferase: argA (EAKF1_ch3198c).
2. N-Acetyl-L-glutamate <=> N-Acetyl-L-glutamate 5-phosphate. ATP + N-Acetyl-L-glutamate <=> ADP + N-Acetyl-L-glutamate 5-phosphate (R02649, EC 2.7.2.8). Catalysed by acetylglutamate kinase: argB (EAKF1_ch1954c).
3. N-Acetyl-L-glutamate 5-phosphate <=> N-Acetyl-L-glutamate 5-semialdehyde. N-Acetyl-L-glutamate 5-semialdehyde + Orthophosphate + NADP+ <=> N-Acetyl-L-glutamate 5-phosphate + NADPH + H+ (R03443, EC 1.2.1.38). Catalysed by N-acetyl-gamma-glutamyl-phosphate reductase: argC (EAKF1_ch1955c).
4. N-Acetyl-L-glutamate 5-semialdehyde <=> N-Acetylornithine. N-Acetylornithine + 2-Oxoglutarate <=> N-Acetyl-L-glutamate 5-semialdehyde + L-Glutamate (R02283, EC 2.6.1.11). Catalysed by acetylornithine/N-succinyldiaminopimelate aminotransferase: argD.
5. N-Acetylornithine <=> L-Ornithine. N-Acetylornithine + H2O <=> Acetate + L-Ornithine (R00669, EC 3.5.1.16). Catalysed by acetylornithine deacetylase: argE (EAKF1_ch1956).

Guanine ribonucleotide biosynthesis, IMP => GDP,GTP (module M00050, complete in this genome)
1. IMP <=> Xanthosine 5'-phosphate. IMP + NAD+ + H2O <=> Xanthosine 5'-phosphate + NADH + H+ (R01130, EC 1.1.1.205). Catalysed by IMP dehydrogenase: guaB (EAKF1_ch3495c).
2. Xanthosine 5'-phosphate <=> GMP. ATP + Xanthosine 5'-phosphate + Ammonia <=> AMP + Diphosphate + GMP (R01230, EC 6.3.5.2). Catalysed by GMP synthase (glutamine-hydrolysing): guaA (EAKF1_ch3494c). Alternatively: ATP + Xanthosine 5'-phosphate + L-Glutamine + H2O <=> AMP + Diphosphate + GMP + L-Glutamate (R01231, EC 6.3.5.2). Catalysed by GMP synthase (glutamine-hydrolysing): guaA.
3. GMP <=> GDP. ATP + GMP <=> ADP + GDP (R00332, EC 2.7.4.8). Catalysed by guanylate kinase: gmk (EAKF1_ch2290c).
4. GDP <=> GTP. ATP + GDP <=> ADP + GTP (R00330, EC 2.7.4.6). Catalysed by nucleoside-diphosphate kinase: ndk.

Pyrimidine ribonucleotide biosynthesis, UMP => UDP/UTP,CDP/CTP (module M00052, complete in this genome)
1. UMP <=> UDP. ATP + UMP <=> ADP + UDP (R00158, EC 2.7.4.22). Catalysed by uridylate kinase: pyrH (EAKF1_ch1243c).
2. UDP <=> UTP. ATP + UDP <=> ADP + UTP (R00156, EC 2.7.4.6). Catalysed by nucleoside-diphosphate kinase: ndk.
